Bacillus_subtilis_subsp__subtilis_str__168_SEED_model (cdanielmachado/carveme_paper): Fatty acid biosynthesis
Organism: Bacillus subtilis
33 reactions and 18 genes.
The model file names no subsystems; reactions are grouped by the subsystem or pathway that their identifiers have in BiGG, VMH, KEGG or MetaCyc, so a group may be only a fragment of its pathway.

1. Butyryl acyl carrier protein malonyl CoA C acyltransferasedecarboxylating oxoacyl and enoyl reducing and thioester hydrolysing (rxn05353_c0), EC 1.3.1.10
   NADPH + 2 H+ + But-2-enoyl-[acyl-carrier protein] => NADP + Butyryl-ACP  (cytosol_0)
   Genes: fabL [BSU08650]

2. butyryl acyl carrier protein malonyl acyl carrier protein C acyltransferase decarboxylating (rxn05346_c0), EC 2.3.1.179, 2.3.1.180, 2.3.1.41
   Butyryl-ACP + Malonyl-acyl-carrierprotein- => CO2 + 3-Oxohexanoyl-[acp] + ACP  (cytosol_0)
   Genes: fabF [BSU11340] and fabHA [BSU11330]

3. (3R)-3-Hydroxyhexanoyl-[acyl-carrier-protein]:NADP+ oxidoreductase (rxn05337_c0), EC 1.1.1.100, 2.3.1.85, 2.3.1.86
   NADP + D-3-Hydroxyhexanoyl-[acp] <=> NADPH + 3-Oxohexanoyl-[acp]  (cytosol_0)
   Genes: fabG [BSU15910] or yoxD [BSU18500] or yusS [BSU32910] or bacC [BSU37720] or ytkK [BSU29420]

4. Acyl carrier protein acetyltransferase (rxn05458_c0)
   CoA + H+ + hexadecanoyl-acp <=> Palmitoyl-CoA + ACP  (cytosol_0)
   Genes: pksD [BSU17110] or pksC [BSU17100] or fabD [BSU15900] or pksE [BSU17120]

5. Malonyl CoA acyl carrier protein S malonyltransferase (rxn05465_c0), EC 2.3.1.39, 2.3.1.85, 2.3.1.86
   H+ + Malonyl-CoA + ACP <=> CoA + Malonyl-acyl-carrierprotein-  (cytosol_0)
   Genes: pksE [BSU17120] or pksD [BSU17110] or fabD [BSU15900] or pksC [BSU17100]

6. hexanoyl acyl carrier protein malonyl acyl carrier protein C acyltransferase decarboxylating (rxn05350_c0), EC 2.3.1.179, 2.3.1.180, 2.3.1.41
   H+ + Hexanoyl-ACP + Malonyl-acyl-carrierprotein- => CO2 + 3-oxooctanoyl-acp + ACP  (cytosol_0)
   Genes: fabF [BSU11340] and fabHA [BSU11330]

7. (3R)-3-Hydroxyoctanoyl-[acyl-carrier-protein]:NADP+ oxidoreductase (rxn05341_c0), EC 1.1.1.100, 2.3.1.85, 2.3.1.86
   NADP + (R)-3-Hydroxyoctanoyl-[acyl-carrier protein] <=> NADPH + H+ + 3-oxooctanoyl-acp  (cytosol_0)
   Genes: bacC [BSU37720] or ytkK [BSU29420] or yusS [BSU32910] or yoxD [BSU18500] or fabG [BSU15910]

8. acetyl-CoA:[acyl-carrier-protein] S-acetyltransferase (rxn05349_c0), EC 2.3.1.179, 2.3.1.180, 2.3.1.38
   Acetyl-CoA + ACP <=> CoA + Acetyl-ACP  (cytosol_0)
   Genes: fabF [BSU11340] and fabHA [BSU11330]

9. Acyl acyl carrier protein malonyl acyl carrier protein C acyltransferase decarboxylating (rxn05347_c0), EC 2.3.1.179, 2.3.1.180, 2.3.1.41
   Malonyl-acyl-carrierprotein- + Acetyl-ACP => CO2 + Acetoacetyl-ACP + ACP  (cytosol_0)
   Genes: fabHA [BSU11330] and fabF [BSU11340]

10. (3R)-3-Hydroxybutanoyl-[acyl-carrier protein]:NADP+ oxidoreductase (rxn05339_c0), EC 1.1.1.100, 2.3.1.85, 2.3.1.86
   NADP + (R)-3-Hydroxybutanoyl-[acyl-carrier protein] <=> NADPH + Acetoacetyl-ACP  (cytosol_0)
   Genes: bacC [BSU37720] or ytkK [BSU29420] or yoxD [BSU18500] or yusS [BSU32910] or fabG [BSU15910]

11. Decanoyl acyl carrier protein malonyl acyl carrier protein C acyltransferase decarboxylating (rxn05348_c0), EC 2.3.1.179, 2.3.1.180, 2.3.1.41
   Decanoyl-ACP + Malonyl-acyl-carrierprotein- => CO2 + 3-oxododecanoyl-acp + ACP  (cytosol_0)
   Genes: fabF [BSU11340] and fabHA [BSU11330]

12. (3R)-3-Hydroxydodecanoyl-[acyl-carrier-protein]:NADP+ oxidoreductase (rxn05340_c0), EC 1.1.1.100, 2.3.1.85, 2.3.1.86
   NADP + D-3-Hydroxydodecanoyl-[acp] <=> NADPH + 3-oxododecanoyl-acp  (cytosol_0)
   Genes: yusS [BSU32910] or yoxD [BSU18500] or fabG [BSU15910] or bacC [BSU37720] or ytkK [BSU29420]

13. dodecanoyl acyl carrier protein malonyl acyl carrier protein C acyltransferase decarboxylating (rxn05345_c0), EC 2.3.1.179, 2.3.1.180, 2.3.1.41
   Dodecanoyl-ACP + Malonyl-acyl-carrierprotein- => CO2 + 3-oxotetradecanoyl-acp + ACP  (cytosol_0)
   Genes: fabF [BSU11340] and fabHA [BSU11330]

14. 3R 3 Hydroxytetradecanoyl acyl carrier protein NADP plus oxidoreductase (rxn05342_c0), EC 1.1.1.100, 2.3.1.85, 2.3.1.86
   NADP + HMA <=> NADPH + 3-oxotetradecanoyl-acp  (cytosol_0)
   Genes: yusS [BSU32910] or yoxD [BSU18500] or fabG [BSU15910] or ytkK [BSU29420] or bacC [BSU37720]

15. Tetradecanoyl acyl carrier protein malonyl acyl carrier protein C acyltransferase decarboxylating (rxn05344_c0), EC 2.3.1.179, 2.3.1.180, 2.3.1.41
   Myristoyl-ACP + Malonyl-acyl-carrierprotein- => CO2 + 3-oxohexadecanoyl-acp + ACP  (cytosol_0)
   Genes: fabHA [BSU11330] and fabF [BSU11340]

16. (3R)-3-Hydroxypalmitoyl-[acyl-carrier-protein]:NADP+ oxidoreductase (rxn05336_c0), EC 1.1.1.100, 2.3.1.85, 2.3.1.86
   NADP + R-3-hydroxypalmitoyl-acyl-carrierprotein- <=> NADPH + 3-oxohexadecanoyl-acp  (cytosol_0)
   Genes: fabG [BSU15910] or yoxD [BSU18500] or yusS [BSU32910] or ytkK [BSU29420] or bacC [BSU37720]

17. Octanoyl acyl carrier protein malonyl acyl carrier protein C acyltransferase decarboxylating (rxn05343_c0), EC 2.3.1.179, 2.3.1.180, 2.3.1.41
   Octanoyl-ACP + Malonyl-acyl-carrierprotein- => CO2 + 3-oxodecanoyl-acp + ACP  (cytosol_0)
   Genes: fabF [BSU11340] and fabHA [BSU11330]

18. (3R)-3-Hydroxydecanoyl-[acyl-carrier-protein]:NADP+ oxidoreductase (rxn05338_c0), EC 1.1.1.100, 2.3.1.85, 2.3.1.86
   NADP + (R)-3-Hydroxydecanoyl-[acyl-carrier protein] <=> NADPH + H+ + 3-oxodecanoyl-acp  (cytosol_0)
   Genes: bacC [BSU37720] or ytkK [BSU29420] or fabG [BSU15910] or yusS [BSU32910] or yoxD [BSU18500]

19. Dodecanoyl acyl carrier protein malonyl CoA C acyltransferasedecarboxylating oxoacyl and enoyl reducing (rxn05324_c0), EC 1.3.1.9, 2.3.1.86
   NADH + 2 H+ + (2E)-Dodecenoyl-[acp] => NAD + Dodecanoyl-ACP  (cytosol_0)
   Genes: fabI [BSU11720]

20. Tetradecanoyl acyl carrier protein malonyl CoA C acyltransferasedecarboxylating oxoacyl and enoyl reducing and thioester hydrolysing (rxn05351_c0), EC 1.3.1.10, 2.3.1.85
   NADPH + 2 H+ + (2E)-Tetradecenoyl-[acp] => NADP + Myristoyl-ACP  (cytosol_0)
   Genes: fabL [BSU08650]

21. Decanoyl acyl carrier protein malonyl CoA C acyltransferasedecarboxylating oxoacyl and enoyl reducing (rxn05327_c0), EC 1.3.1.9, 2.3.1.86
   NADH + 2 H+ + (2E)-Decenoyl-[acp] => NAD + Decanoyl-ACP  (cytosol_0)
   Genes: fabI [BSU11720]

22. Decanoyl acyl carrier protein malonyl CoA C acyltransferasedecarboxylating oxoacyl and enoyl reducing and thioester hydrolysing (rxn05356_c0), EC 1.3.1.10, 2.3.1.85
   NADPH + 2 H+ + (2E)-Decenoyl-[acp] => NADP + Decanoyl-ACP  (cytosol_0)
   Genes: fabL [BSU08650]

23. Butyryl acyl carrier protein malonyl CoA C acyltransferasedecarboxylating oxoacyl and enoyl reducing (rxn05322_c0), EC 1.3.1.9, 2.3.1.86
   NADH + 2 H+ + But-2-enoyl-[acyl-carrier protein] => NAD + Butyryl-ACP  (cytosol_0)
   Genes: fabI [BSU11720]

24. rxn07579 (rxn07579_c0), EC 1.3.1.-, 1.3.1.9
   NADH + H+ + (2E)-Octadecenoyl-[acp] <=> NAD + Stearoyl-[acyl-carrier protein]  (cytosol_0)
   Genes: fabI [BSU11720]

25. Hexanoyl acyl carrier protein oxoacyl and enoyl reducing and thioester hydrolysing (rxn05357_c0), EC 1.3.1.10, 1.3.1.39, 2.3.1.85
   NADPH + H+ + (2E)-Hexenoyl-[acp] => NADP + Hexanoyl-ACP  (cytosol_0)
   Genes: fabL [BSU08650]

26. Octanoyl acyl carrier protein malonyl CoA C acyltransferasedecarboxylating oxoacyl and enoyl reducing (rxn05325_c0), EC 1.3.1.9, 2.3.1.86
   NADH + H+ + (2E)-Octenoyl-[acp] => NAD + Octanoyl-ACP  (cytosol_0)
   Genes: fabI [BSU11720]

27. Palmitate:CoA ligase (AMP-forming) (rxn00947_c0), EC 6.2.1.3
   ATP + CoA + Palmitate => PPi + AMP + H+ + Palmitoyl-CoA  (cytosol_0)
   Genes: (yhfT [BSU10360] or ldeI [BSU18250] or ydaB [BSU04170] or lcfB [BSU10270] or lcfA [BSU28560]) or ldeI [BSU18250]

28. Hexadecanoyl acyl carrier protein malonyl CoA C acyltransferasedecarboxylating oxoacyl and enoyl reducing and thioester hydrolysing (rxn05354_c0), EC 1.3.1.10, 2.3.1.85
   NADPH + H+ + (2E)-Hexadecenoyl-[acp] => NADP + hexadecanoyl-acp  (cytosol_0)
   Genes: fabL [BSU08650]

29. Dodecanoyl acyl carrier protein malonyl CoA C acyltransferasedecarboxylating oxoacyl and enoyl reducing and thioester hydrolysing (rxn05355_c0), EC 1.3.1.10, 1.3.1.39, 2.3.1.85
   NADPH + 2 H+ + (2E)-Dodecenoyl-[acp] => NADP + Dodecanoyl-ACP  (cytosol_0)
   Genes: fabL [BSU08650]

30. Hexadecanoyl acyl carrier protein malonyl CoA C acyltransferasedecarboxylating oxoacyl and enoyl reducing (rxn05328_c0), EC 1.3.1.9, 2.3.1.86
   NADH + H+ + (2E)-Hexadecenoyl-[acp] => NAD + hexadecanoyl-acp  (cytosol_0)
   Genes: fabI [BSU11720]

31. Tetradecanoyl acyl carrier protein malonyl CoA C acyltransferasedecarboxylating oxoacyl and enoyl reducing (rxn05323_c0), EC 1.3.1.9, 2.3.1.86
   NADH + 2 H+ + (2E)-Tetradecenoyl-[acp] => NAD + Myristoyl-ACP  (cytosol_0)
   Genes: fabI [BSU11720]

32. Octanoyl acyl carrier protein malonyl CoA C acyltransferasedecarboxylating oxoacyl and enoyl reducing and thioester hydrolysing (rxn05352_c0), EC 1.3.1.10, 1.3.1.39, 2.3.1.85
   NADPH + H+ + (2E)-Octenoyl-[acp] => NADP + Octanoyl-ACP  (cytosol_0)
   Genes: fabL [BSU08650]

33. Hexanoyl acyl carrier protein malonyl CoA C acyltransferasedecarboxylating oxoacyl and enoyl reducing (rxn05326_c0), EC 1.3.1.9, 2.3.1.86
   NADH + H+ + (2E)-Hexenoyl-[acp] => NAD + Hexanoyl-ACP  (cytosol_0)
   Genes: fabI [BSU11720]

Genes: fabL, fabF, fabHA, fabI, pksD, pksC, fabD, pksE, fabG, yoxD, yusS, ytkK, bacC, yhfT, ldeI, ydaB, lcfB, lcfA